One subsystem of iSG676_ce (TrinhLab/ctherm-gem), a genome-scale metabolic model of an organism or community that the file does not name: 32 reactions and 32 genes.
The model file names no subsystems; reactions are grouped by the subsystem or pathway that their identifiers have in BiGG, VMH, KEGG or MetaCyc, so a group may be only a fragment of its pathway.

- Cellobiose + H2O => 2 D-Glucose in the cytosol. Cellobiose hydrolase (EC 3.2.1.21, 3.2.1.74), encoded by CLO1313_RS05115 or CLO1313_RS10225 or CLO1313_RS04225.
- 2-Oxoglutarate + Glycine <=> L-Glutamate + Glyoxylate in the cytosol. Glycine transaminase (EC 2.6.1.4, 2.6.1.44), encoded by CLO1313_RS09935.
- ATP + Glycerol => ADP + Glycerol 3-phosphate + H+ in the cytosol. Glycerol kinase (EC 2.7.1.30), encoded by CLO1313_RS00380.
- ATP + D-Fructose => ADP + D-Fructose 6-phosphate + H+ in the cytosol. Hexokinase (D-fructose:ATP) (EC 2.7.1.1, 2.7.1.4), encoded by CLO1313_RS09265.
- Alpha-D-Ribose 1-phosphate <=> Alpha-D-Ribose 5-phosphate in the cytosol. Phosphopentomutase (EC 5.4.2, 5.4.2.2, 5.4.2.7), encoded by CLO1313_RS05070 or CLO1313_RS07800.
- (R)-Glycerate + NAD+ <=> H+ + Hydroxypyruvate + NADH in the cytosol. Hydroxypyruvate reductase (NADH) (EC 1.1.1.26, 1.1.1.29, 1.1.1.81), encoded by CLO1313_RS09880.
- ADP + H+ + D-Xylulose 5-phosphate <=> ATP + D-Xylulose in the cytosol. Xylulokinase (EC 2.7.1.17), no gene assigned.
- D-Mannose 6-phosphate <=> D-Mannose 1-phosphate in the cytosol. Phosphomannomutase (EC 5.4.2.8), encoded by CLO1313_RS05070 or CLO1313_RS05760 or CLO1313_RS13370.
- N-Acetyl-D-glucosamine 6-phosphate + H2O => Acetate + D-Glucosamine 6-phosphate in the cytosol. N-acetylglucosamine-6-phosphate deacetylase (EC 3.5.1.25), encoded by nagA.
- 2-Deoxy-D-ribose 1-phosphate <=> 2-Deoxy-D-ribose 5-phosphate in the cytosol. Phosphopentomutase 2 (deoxyribose) (EC 5.4.2.7), encoded by CLO1313_RS07800.
- 2-Deoxy-D-ribose 5-phosphate => Acetaldehyde + Glyceraldehyde 3-phosphate in the cytosol. Deoxyribose-phosphate aldolase (EC 4.1.2.4), encoded by deoC or deoC or CLO1313_RS13340.
- Acetaldehyde + H2O + NAD+ => Acetate + 2 H+ + NADH in the cytosol. Aldehyde dehydrogenase (acetaldehyde, NAD) (EC 1.2.1.3, 1.2.1.5), encoded by CLO1313_RS14795.
- Acetaldehyde + H2O + NADP+ => Acetate + 2 H+ + NADPH in the cytosol. Aldehyde dehydrogenase (acetaldehyde, NADP) (EC 1.2.1.-, 1.2.1.4, 1.2.1.5), encoded by CLO1313_RS14795.
- ATP + D-Tagatose 6-phosphate => ADP + H+ + D-Tagatose 1,6-biphosphate in the cytosol. Phosphofructokinase (tagatose, ATP) (EC 2.7.1.11, 2.7.1.144, 2.7.1.56), encoded by pfkA or CLO1313_RS09485 or CLO1313_RS13340.
- D-Tagatose 1,6-biphosphate => Dihydroxyacetone phosphate + Glyceraldehyde 3-phosphate in the cytosol. Tagatose-bisphosphate aldolase (EC 4.1.2.40), encoded by fba.
- Dihydroxyacetone phosphate + H+ + NADPH => Glycerol 3-phosphate + NADP+ in the cytosol. Glycerol-3-phosphate dehydrogenase (NADP) (EC 1.1.1.94), encoded by CLO1313_RS06065.
- H2O + Lactose => D-Galactose + D-Glucose in the cytosol. B-galactosidase (EC 3.2.1.108, 3.2.1.23), encoded by CLO1313_RS14535.
- 2-Oxobutanoate + CoA => Formate + Propanoyl-CoA in the cytosol. 2-Oxobutanoate formate lyase (EC 2.3.1, 2.3.1.54), encoded by CLO1313_RS08685.
- Phosphate + Propanoyl-CoA => CoA + Propanoyl phosphate in the cytosol. Phosphate acetyltransferase (EC 2.3.1.222, 2.3.1.8), encoded by pta or CLO1313_RS06500.
- H2O + Oxaloacetate + Propanoyl-CoA => 2-Methylcitrate + CoA + H+ in the cytosol. 2-methylcitrate synthase (EC 2.3.3.5), encoded by CLO1313_RS02945.
- 3-Methyl-2-oxobutanoate + CoA + 2 Ferredoxin (oxidized form 4:2) => CO2 + 2 Ferredoxin (reduced form 4:2) + H+ + Isobutyryl-CoA in the cytosol. 3-methyl-2-oxobutanoate dehydrogenase (ferredoxin), encoded by CLO1313_RS06860.
- 4-Methyl-2-oxopentanoate + CoA + 2 Ferredoxin (oxidized form 4:2) => CO2 + 2 Ferredoxin (reduced form 4:2) + H+ + Isovaleryl-CoA in the cytosol. 4-methyl-2-oxopentaoate dehydrogenase (ferredoxin), encoded by CLO1313_RS06860.
- (S)-3-Methyl-2-oxopentanoate + CoA + 2 Ferredoxin (oxidized form 4:2) => (S)-2-Methylbutanoyl-CoA + CO2 + 2 Ferredoxin (reduced form 4:2) + H+ in the cytosol. 3-methyl-2-oxobutanoate dehydrogenase (ferredoxin), encoded by CLO1313_RS06860.
- D-Glucose 1-phosphate <=> D-Glucose 6-phosphate in the cytosol. Phosphoglucomutase (EC 5.4.2.2, 5.4.2.5, 5.4.2.8), encoded by CLO1313_RS05070.
- 3',5'-Cyclic diGMP + H2O <=> 5-Phosphoguanylyl(3->5)guanosine + H+ in the cytosol. 3,5-cyclic-nucleotide phosphodiesterase, encoded by CLO1313_RS09170.
- (R)-Propane-1,2-diol + NADP+ <=> H+ + L-Lactaldehyde + NADPH in the cytosol. Propane-1,2-diol:NADP+ 1-oxidoreductase (EC 1.1.1), no gene assigned.
- H2O + NAD+ + Phenylacetaldehyde => 2 H+ + NADH + Phenylacetic acid in the cytosol. Aldehyde dehydrogenase (phenylacetaldehyde, NAD) (EC 1.2.1.39, 1.2.1.5), no gene assigned.
- ATP + CoA + Phenylacetic acid => AMP + Phenylacetyl-CoA + Diphosphate in the cytosol. Phenylacetate-CoA ligase (EC 6.2.1.30), encoded by CLO1313_RS08140 or CLO1313_RS01925.
- ATP + 6-Deoxy-L-galactose => ADP + L-Fuculose 1-phosphate + H+ in the cytosol. L-fuculokinase (EC 2.7.1.51), no gene assigned.
- L-Fuculose 1-phosphate => Dihydroxyacetone phosphate + L-Lactaldehyde in the cytosol. L-fuculose 1-phosphate aldolase (EC 4.1.2.17), encoded by CLO1313_RS09650.
- ATP + H+ + Propionate (n-C3:0) <=> Propionyladenylate + Diphosphate in the cytosol. Propionate kinase reverse direction (EC 2.7.2.15), encoded by CLO1313_RS06035 or CLO1313_RS08515.
- H+ [extracellular] + (S)-Methylmalonyl-CoA [cytosol] + Sodium [cytosol] => CO2 [cytosol] + Sodium [extracellular] + Propanoyl-CoA [cytosol]. Methylmalonyl-CoA decarboxylase (Sodium) (EC 4.1.1.41, 4.1.1.9), encoded by CLO1313_RS08660.

Subsystem: Alternate Carbon Metabolism